Cardiolipin Biosynthesis CL(i-14:0/15:0/i-16:0/18:2(9Z,11Z)) (SMP0681222)

Organism: Rattus norvegicus
Category: Metabolite Pathway / Metabolic
Propagated by homology from SMP0233176

Description:
Cardiolipin (CL) is an important component of the inner mitochondrial membrane where it constitutes about 20% of the total lipid composition. It is essential for the optimal function of numerous enzymes that are involved in mitochondrial energy metabolism (Wikipedia). Cardiolipin biosynthesis occurs mainly in the mitochondria, but there also exists an alternative synthesis route for CDP-diacylglycerol that takes place in the endoplasmic reticulum. This second route may supplement this pathway. All membrane-localized enzymes are coloured dark green in the image. First, dihydroxyacetone phosphate (or glycerone phosphate) from glycolysis is used by the cytosolic enzyme glycerol-3-phosphate dehydrogenase [NAD(+)] to synthesize sn-glycerol 3-phosphate. Second, the mitochondrial outer membrane enzyme glycerol-3-phosphate acyltransferase esterifies an acyl-group to the sn-1 position of sn-glycerol 3-phosphate to form 1-acyl-sn-glycerol 3-phosphate (lysophosphatidic acid or LPA). Third, the enzyme 1-acyl-sn-glycerol-3-phosphate acyltransferase converts LPA into phosphatidic acid (PA or 1,2-diacyl-sn-glycerol 3-phosphate) by esterifying an acyl-group to the sn-2 position of the glycerol backbone. PA is then transferred to the inner mitochondrial membrane to continue cardiolipin synthesis. Fourth, magnesium-dependent phosphatidate cytidylyltransferase catalyzes the conversion of PA into CDP-diacylglycerol. Fifth, CDP-diacylglycerol--glycerol-3-phosphate 3-phosphatidyltransferase synthesizes phosphatidylglycerophosphate (PGP). Sixth, phosphatidylglycerophosphatase and protein-tyrosine phosphatase dephosphorylates PGP to form phosphatidylglycerol (PG). Last, cardiolipin synthase catalyzes the synthesis of cardiolipin by transferring a phosphatidyl group from a second CDP-diacylglycerol to PG. It requires a divalent metal cation cofactor.

References:
PMID 15057822, PMID 22673903, PMID 15489334, PMID 15632090